sitosterol degradation to androstenedione in an organism or community that the file does not name
Subsystem of C_difficile_630 (cumbof/muODE), a genome-scale metabolic model of an organism or community that the file does not name. It holds 22 reactions and 2 genes.

1. Succinyl-CoA:acetyl-CoA C-acyltransferase, EC 2.3.1.16, 2.3.1.9
   CoA + 3-Oxoadipyl-CoA -> Acetyl-CoA + Succinyl-CoA  (cytosol)
   Genes: NC_009089_1_1085 or NC_009089_1_2769

2. acetyl-CoA:propanoyl-CoA 2-C-acetyltransferase, EC 2.3.1.16, 2.3.1.9
   Acetyl-CoA + Propionyl-CoA <-> CoA + 2-Methylacetoacetyl-CoA  (cytosol)
   Genes: NC_009089_1_1085 or NC_009089_1_2769

3. butanoyl-CoA:acetyl-CoA C-butanoyltransferase, EC 2.3.1.16, 2.3.1.9
   Acetyl-CoA + Butyryl-CoA <-> CoA + 3-Oxohexanoyl-CoA  (cytosol)
   Genes: NC_009089_1_1085 or NC_009089_1_2769

4. Octanoyl-CoA:acetyl-CoA C-acyltransferase, EC 2.3.1.16, 2.3.1.9
   Acetyl-CoA + Octanoyl-CoA <-> CoA + 3-Oxodecanoyl-CoA  (cytosol)
   Genes: NC_009089_1_1085 or NC_009089_1_2769

5. myristoyl-CoA:acetylCoA C-myristoyltransferase, EC 2.3.1.16, 2.3.1.9
   Acetyl-CoA + Myristoyl-CoA <-> CoA + 3-Oxopalmitoyl-CoA  (cytosol)
   Genes: NC_009089_1_1085 or NC_009089_1_2769

6. Decanoyl-CoA:acetyl-CoA C-acyltransferase, EC 2.3.1.16, 2.3.1.9
   Acetyl-CoA + Decanoyl-CoA <-> CoA + 3-Oxododecanoyl-CoA  (cytosol)
   Genes: NC_009089_1_1085 or NC_009089_1_2769

7. Hexanoyl-CoA:acetyl-CoA C-acyltransferase, EC 2.3.1.16, 2.3.1.9
   Acetyl-CoA + Hexanoyl-CoA <-> CoA + 3-Oxooctanoyl-CoA  (cytosol)
   Genes: NC_009089_1_1085 or NC_009089_1_2769

8. rxn03796, EC 2.3.1.16, 2.3.1.9
   CoA + Benzoyl acetyl-CoA <-> H+ + Acetyl-CoA + Benzoyl-CoA  (cytosol)
   Genes: NC_009089_1_1085 or NC_009089_1_2769

9. Acyl-CoA:acetyl-CoA C-acyltransferase, EC 2.3.1.16, 2.3.1.9
   Acetyl-CoA + Acyl-CoA <-> CoA + 3-Oxoacyl-CoA  (cytosol)
   Genes: NC_009089_1_1085 or NC_009089_1_2769

10. Lauroyl-CoA:acetyl-CoA C-acyltransferase, EC 2.3.1.16, 2.3.1.9
   Acetyl-CoA + Lauroyl-CoA <-> CoA + 3-Oxotetradecanoyl-CoA  (cytosol)
   Genes: NC_009089_1_1085 or NC_009089_1_2769

11. rxn07681, EC 2.3.1.16, 2.3.1.9
   Acetyl-CoA + OPC6-CoA <-> CoA + 3-Oxo-OPC8-CoA  (cytosol)
   Genes: NC_009089_1_1085 or NC_009089_1_2769

12. rxn07685, EC 2.3.1.16, 2.3.1.9
   Acetyl-CoA + OPC4-CoA <-> CoA + 3-Oxo-OPC6-CoA  (cytosol)
   Genes: NC_009089_1_1085 or NC_009089_1_2769

13. rxn07689, EC 2.3.1.16, 2.3.1.9
   Acetyl-CoA + (+)-7-Isojasmonic acid CoA <-> CoA + 3-Oxo-OPC4-CoA  (cytosol)
   Genes: NC_009089_1_1085 or NC_009089_1_2769

14. rxn07727, EC 2.3.1.16, 2.3.1.9
   Acetyl-CoA + (4Z,7Z,10Z,13Z,16Z,19Z)-Docosahexaenoyl-CoA <-> CoA + (6Z,9Z,12Z,15Z,18Z,21Z)-3-Oxotetracosahexa-6,9,12,15,18,21-enoyl-CoA  (cytosol)
   Genes: NC_009089_1_1085 or NC_009089_1_2769

15. rxn07743, EC 2.3.1.16, 2.3.1.9
   Acetyl-CoA + (4Z,7Z,10Z,13Z,16Z)-Docosapentaenoyl-CoA <-> CoA + (6Z,9Z,12Z,15Z,18Z)-3-Oxotetracosapenta-6,9,12,15,18-enoyl-CoA  (cytosol)
   Genes: NC_009089_1_1085 or NC_009089_1_2769

16. 7-methyl-3-oxo-6-octenoyl-CoA:acetyl-CoA C-acyltransferase, EC 2.3.1.16, 2.3.1.9
   CoA + 7-Methyl-3-oxo-6-octenoyl-CoA <-> Acetyl-CoA + 5-Methylhex-4-enoyl-CoA  (cytosol)
   Genes: NC_009089_1_1085 or NC_009089_1_2769

17. 3-methylcrotonyl-CoA:acetyl-CoA C-acyltransferase, EC 2.3.1.16, 2.3.1.9
   CoA + 5-Methyl-3-oxo-4-hexenoyl-CoA <-> H+ + Acetyl-CoA + Dimethylacryloyl-CoA  (cytosol)
   Genes: NC_009089_1_1085 or NC_009089_1_2769

18. 3-ketoacyl-CoA thiolase, EC 2.3.1.16, 2.3.1.9
   CoA + 3-Oxostearoyl-CoA -> H+ + Acetyl-CoA + Palmitoyl-CoA  (cytosol)
   Genes: NC_009089_1_1085 or NC_009089_1_2769

19. 3alpha,7alpha,12alpha-trihydroxy-5beta-cholanoyl-CoA:propanoyl-CoA C-acyltransferase, EC 2.3.1.176
   Propionyl-CoA + Choloyl-CoA <-> CoA + 3alpha,7alpha,12alpha-Trihydroxy-5beta-24-oxocholestanoyl-CoA  (cytosol)
   Genes: NC_009089_1_1085 or NC_009089_1_2769

20. acetyl-CoA C-acyltransferase, putative / 3-ketoacyl-CoA thiolase, putative, EC 2.3.1.16, 2.3.1.9
   CoA + 3alpha,7alpha-Dihydroxy-5beta-24-oxocholestanoyl-CoA -> Propionyl-CoA + Chenodeoxyglycocholoyl-CoA  (cytosol)
   Genes: NC_009089_1_1085 or NC_009089_1_2769

21. 4,8,12-Trimethyltridecanoyl-CoA:propanoyl-CoA C2-4,8,12-trimethyltridecanoyltransferase, EC 2.3.1.176
   Propionyl-CoA + 4,8,12-Trimethyltridecanoyl-CoA <-> CoA + 3-Oxopristanoyl-CoA  (cytosol)
   Genes: NC_009089_1_1085 or NC_009089_1_2769

22. Propanoyl-CoA:acetyl-CoA C-acyltransferase, EC 2.3.1.176
   Propionyl-CoA + Chenodeoxycholoyl-CoA <-> CoA + 3alpha,7alpha-Dihydroxy-5beta-24-oxocholestanoyl-CoA  (cytosol)
   Genes: NC_009089_1_1085 or NC_009089_1_2769

Genes: NC_009089_1_1085, NC_009089_1_2769